Cardiolipin Biosynthesis CL(12:0/18:2(9Z,11Z)/i-22:0/i-24:0) (SMP0191356)

Organism: Homo sapiens
Category: Metabolite Pathway / Metabolic

Summary
Cardiolipin (CL) is an important component of the inner mitochondrial membrane where it constitutes about 20% of the total lipid composition. It is essential for the optimal function of numerous enzymes that are involved in mitochondrial energy metabolism (Wikipedia). Cardiolipin biosynthesis occurs mainly in the mitochondria, but there also exists an alternative synthesis route for CDP-diacylglycerol that takes place in the endoplasmic reticulum. This second route may supplement this pathway. All membrane-localized enzymes are coloured dark green in the image. First, dihydroxyacetone phosphate (or glycerone phosphate) from glycolysis is used by the cytosolic enzyme glycerol-3-phosphate dehydrogenase [NAD(+)] to synthesize sn-glycerol 3-phosphate. Second, the mitochondrial outer membrane enzyme glycerol-3-phosphate acyltransferase esterifies an acyl-group to the sn-1 position of sn-glycerol 3-phosphate to form 1-acyl-sn-glycerol 3-phosphate (lysophosphatidic acid or LPA). Third, the enzyme 1-acyl-sn-glycerol-3-phosphate acyltransferase converts LPA into phosphatidic acid (PA or 1,2-diacyl-sn-glycerol 3-phosphate) by esterifying an acyl-group to the sn-2 position of the glycerol backbone. PA is then transferred to the inner mitochondrial membrane to continue cardiolipin synthesis. Fourth, magnesium-dependent phosphatidate cytidylyltransferase catalyzes the conversion of PA into CDP-diacylglycerol. Fifth, CDP-diacylglycerol--glycerol-3-phosphate 3-phosphatidyltransferase synthesizes phosphatidylglycerophosphate (PGP). Sixth, phosphatidylglycerophosphatase and protein-tyrosine phosphatase dephosphorylates PGP to form phosphatidylglycerol (PG). Last, cardiolipin synthase catalyzes the synthesis of cardiolipin by transferring a phosphatidyl group from a second CDP-diacylglycerol to PG. It requires a divalent metal cation cofactor.

Reactions among these elements
1. Dihydroxyacetone phosphate + NADH => Glycerol 3-phosphate + NAD; catalyst: Glycerol-3-phosphate dehydrogenase [NAD(+)], cytoplasmic (GPD1)
2. Lauroyl-CoA + Glycerol 3-phosphate => Coenzyme A + LysoPA(12:0/0:0); catalyst: Glycerol-3-phosphate acyltransferase (GPAM), glycerol-3-phosphate acyltransferase

Proteins
Glycerol-3-phosphate dehydrogenase [NAD(+)], cytoplasmic (GPD1, P21695); 1-Acyl-sn-glycerol-3-phosphate acyltransferase epsilon (AGPAT5, Q9NUQ2); Phosphatidate cytidylyltransferase 2 (CDS2, O95674); CDP-diacylglycerol--glycerol-3-phosphate 3-phosphatidyltransferase, mitochondrial (PGS1, Q32NB8); Phosphatidylglycerophosphatase and protein-tyrosine phosphatase 1 (PTPMT1, Q8WUK0); Cardiolipin synthase (CRLS1, Q9UJA2); Glycerol-3-phosphate acyltransferase

Genes in the diagram
GPAM

Metabolites
(9Z,11Z)-Octadecadienoyl-CoA; CDP-DG(i-22:0/i-24:0); Coenzyme A; Cytidine monophosphate; Cytidine triphosphate; Dihydroxyacetone phosphate; Glycerol 3-phosphate; Hydrogen Ion; Lauroyl-CoA; LysoPA(12:0/0:0); NAD; NADH; PG(16:0/16:0); Phosphate; Pyrophosphate; Water

References
PMID 16678169, PMID 21173190, PMID 22409430, PMID 18238778, PMID 16460752, PMID 24549054, PMID 7772607, PMID 14702039, PMID 17974005